One subsystem of SRR9221928.asm1 (Gibbons-Lab/2021_microbiome_course_data), a genome-scale metabolic model of an organism or community that the file does not name: 8 reactions and 9 genes.
The model file names no subsystems; reactions are grouped by the subsystem or pathway that their identifiers have in BiGG, VMH, KEGG or MetaCyc, so a group may be only a fragment of its pathway.

1. A6PAG
   ATP + D-Galactose => ADP + D-Galactose 6-phosphate + H+  (cytosol)
   Genes: k141_257_141

2. A6PAG2
   ATP + Beta D-Galactose => ADP + D-Galactose 6-phosphate + H+  (cytosol)
   Genes: k141_257_141

3. CD6P
   CTP + D-Fructose 6-phosphate => CDP + D-Fructose 1,6-bisphosphate + H+  (cytosol)
   Genes: k141_368_187

4. D Fructose 1 phosphate D glyceraldehyde 3 phosphate lyase, EC 4.1.2.13
   D-Fructose 1-phosphate <=> Dihydroxyacetone phosphate + D-Glyceraldehyde  (cytosol)
   Genes: k141_349_72

5. ID6P
   D-Fructose 6-phosphate + ITP => D-Fructose 1,6-bisphosphate + H+ + IDP  (cytosol)
   Genes: k141_368_187

6. Mannose 1 phosphate guanylyltransferase, EC 2.7.7.13
   GTP + H+ + D-Mannose 1-phosphate => GDP-D-mannose + Diphosphate  (cytosol)
   Genes: k141_169_41 or k141_169_49 or k141_174_30 or k141_367_33

7. D sorbitol dehydrogenase  D fructose producing, EC 1.1.1.14, 1.1.1.15
   NAD+ + D-Sorbitol => D-Fructose + H+ + NADH  (cytosol)
   Genes: k141_293_236 or k141_303_347

8. UTP:D-fructose-6-phosphate 1-phosphotransferase EC:2.7.1.11
   D-Fructose 6-phosphate + UTP => D-Fructose 1,6-bisphosphate + H+ + UDP  (cytosol)
   Genes: k141_368_187

Subsystem: Fructose and mannose metabolism